GCA_003315195.1 (dienerlab/2026_strain_course): pyrimidine deoxyribonucleotides biosynthesis from CTP
Organism: an organism or community that the file does not name
38 reactions and 12 genes.

- H2O + ATP => Phosphate + H+ + ADP in the cytosol. ATP phosphohydrolase (protein-secreting) (EC 7.1.2.2), encoded by QNRV01000002_1_75 or QNRV01000001_1_154 or QNRV01000014_1_46 or QNRV01000016_1_10 or QNRV01000027_1_15 or QNRV01000039_1_15.
- ATP + 2'-Deoxy-5-hydroxymethylcytidine-5'-diphosphate <=> ADP + 2'-Deoxy-5-hydroxymethylcytidine-5'-triphosphate in the cytosol. ATP:2'-deoxy-5-hydroxymethylcytidine-5'-diphosphate phosphotransferase (EC 2.7.4.6), encoded by QNRV01000004_1_96 or QNRV01000006_1_79.
- ADP + 2'-Deoxy-5-hydroxymethylcytidine-5'-diphosphate <=> H+ + ATP + 5-Hydroxymethyldeoxycytidylate in the cytosol. ATP:5-hydroxymethyldeoxycytidylate phosphotransferase (EC 2.7.4.12, 2.7.4.13, 2.7.4.9), encoded by QNRV01000017_1_36.
- ATP + UDP <=> ADP + UTP in the cytosol. ATP:UDP phosphotransferase (EC 2.7.4.6), encoded by QNRV01000004_1_96 or QNRV01000006_1_79.
- H2O + UTP => Phosphate + H+ + UDP in the cytosol. UTP phosphohydrolase (EC 3.6.1.15), no gene assigned.
- ATP + GDP <=> ADP + GTP in the cytosol. ATP:GDP phosphotransferase (EC 2.7.4.6), encoded by QNRV01000004_1_96 or QNRV01000006_1_79.
- H2O + GTP => Phosphate + H+ + GDP in the cytosol. GTP phosphohydrolase (vesicle-releasing) (EC 3.6.1.15), no gene assigned.
- H2O + TPP => Phosphate + 2 H+ + Thiamine phosphate in the cytosol. Thiamin diphosphate phosphohydrolase (EC 3.6.1.15), no gene assigned.
- H+ + ATP + dGMP <=> ADP + dGDP in the cytosol. ATP:(d)GMP phosphotransferase (EC 2.7.4.8), encoded by QNRV01000010_1_36 or QNRV01000017_1_36.
- ATP + dGDP <=> ADP + dGTP in the cytosol. ATP:dGDP phosphotransferase (EC 2.7.4.6), encoded by QNRV01000004_1_96 or QNRV01000006_1_79.
- H2O + dGTP => Phosphate + H+ + dGDP in the cytosol. nucleoside triphosphate phosphohydrolase (EC 3.6.1.15), no gene assigned.
- H+ + ATP + dUMP <=> ADP + dUDP in the cytosol. ATP:dUMP phosphotransferase (EC 2.7.4.12, 2.7.4.13, 2.7.4.9), encoded by QNRV01000017_1_36.
- ATP + dUDP <=> ADP + dUTP in the cytosol. ATP:dUDP phosphotransferase (EC 2.7.4.6), encoded by QNRV01000004_1_96 or QNRV01000006_1_79.
- H2O + dUTP => Phosphate + H+ + dUDP in the cytosol. dUTP nucleotidohydrolase (EC 3.6.1.15), no gene assigned.
- 5-10-Methylenetetrahydrofolate + dUMP => Dihydrofolate + dTMP in the cytosol. 5,10-Methylenetetrahydrofolate:dUMP C-methyltransferase (EC 2.1.1.45), encoded by QNRV01000027_1_1.
- H+ + ATP + dTMP <=> ADP + dTDP in the cytosol. ATP:dTMP phosphotransferase (EC 2.7.4.12, 2.7.4.13, 2.7.4.9), encoded by QNRV01000017_1_36.
- ATP + dTDP <=> ADP + TTP in the cytosol. ATP:dTDP phosphotransferase (EC 2.7.4.6), encoded by QNRV01000004_1_96 or QNRV01000006_1_79.
- H2O + TTP => Phosphate + H+ + dTDP in the cytosol. NUCLEOSIDE-TRIPHOSPHATASE-RXN (EC 3.6.1.15), no gene assigned.
- 5-10-Methylenetetrahydrofolate + dUMP + FMNH2 <=> H+ + FMN + Tetrahydrofolate + dTMP in the cytosol. TMDSf (EC 2.1.1.45), encoded by QNRV01000027_1_1.
- ATP + Deoxynucleoside phosphate <=> ADP + Deoxynucleoside diphosphate in the cytosol. ATP:deoxynucleoside-phosphate phosphotransferase (EC 2.7.4.25, 2.7.4.14, 2.7.4.13), encoded by QNRV01000013_1_44 or QNRV01000017_1_36.
- H2O + XTP => Phosphate + H+ + XDP in the cytosol. nucleoside-triphosphatase (XTP) (EC 3.6.1.15), no gene assigned.
- ATP + NDP <=> ADP + NTP in the cytosol. ATP:nucleoside-diphosphate phosphotransferase (EC 2.7.4.6), encoded by QNRV01000004_1_96 or QNRV01000006_1_79.
- H2O + NTP => Phosphate + H+ + NDP in the cytosol. NTP phosphohydrolase (EC 3.6.1.15), no gene assigned.
- H2O + CTP => Phosphate + H+ + CDP in the cytosol. CTP phosphohydrolase (EC 3.6.1.15), no gene assigned.
- ATP + CDP <=> ADP + CTP in the cytosol. ATP:CDP phosphotransferase (EC 2.7.4.6), encoded by QNRV01000004_1_96 or QNRV01000006_1_79.
- CDP + trdrd => H2O + dCDP + trdox in the cytosol. 2'-Deoxycytidine diphosphate:oxidized-thioredoxin 2'-oxidoreductase (EC 1.17.4.1), no gene assigned.
- ATP + dCDP <=> ADP + dCTP in the cytosol. ATP:dCDP phosphotransferase (EC 2.7.4.6), encoded by QNRV01000004_1_96 or QNRV01000006_1_79.
- H2O + dCTP => Phosphate + H+ + dCDP in the cytosol. nucleoside triphosphate phosphohydrolase (EC 3.6.1.15), no gene assigned.
- H2O + trdox + 2'-Deoxyribonucleoside diphosphate <=> trdrd + Ribonucleoside diphosphate in the cytosol. 2'-Deoxyribonucleoside diphosphate:oxidized-thioredoxin 2'-oxidoreductase (EC 1.17.4.1), no gene assigned.
- ADP + trdrd => H2O + dADP + trdox in the cytosol. 2'-Deoxyadenosine 5'-diphosphate:oxidized-thioredoxin 2'-oxidoreductase (EC 1.17.4.1), no gene assigned.
- ATP + dADP <=> ADP + dATP in the cytosol. ATP:dADP phosphotransferase (EC 2.7.4.6), encoded by QNRV01000004_1_96 or QNRV01000006_1_79.
- H2O + dATP => Phosphate + H+ + dADP in the cytosol. nucleoside triphosphate phosphohydrolase (EC 3.6.1.15), no gene assigned.
- GDP + trdrd => H2O + dGDP + trdox in the cytosol. 2'-Deoxyguanosine 5'-diphosphate:oxidized-thioredoxin 2'-oxidoreductase (EC 1.17.4.1), no gene assigned.
- UDP + trdrd => H2O + dUDP + trdox in the cytosol. 2'-Deoxyuridine 5'-diphosphate:oxidized-thioredoxin 2'-oxidoreductase (EC 1.17.4.1), no gene assigned.
- H2O + ITP => Phosphate + H+ + IDP in the cytosol. ITP phosphohydrolase (EC 3.6.1.15), no gene assigned.
- ATP + IDP <=> ADP + ITP in the cytosol. ATP:IDP phosphotransferase (EC 2.7.4.6), encoded by QNRV01000004_1_96 or QNRV01000006_1_79.
- ATP + dIDP <=> ADP + dITP in the cytosol. ATP:dIDP phosphotransferase (EC 2.7.4.6), encoded by QNRV01000004_1_96 or QNRV01000006_1_79.
- H2O + dITP => Phosphate + H+ + dIDP in the cytosol. nucleoside-triphosphatase (dITP) (EC 3.6.1.15), no gene assigned.